One subsystem of 571.706 (emmamglass/ProbioticsAndWomensHealth), a genome-scale metabolic model of Klebsiella oxytoca: 16 reactions and 26 genes.
The model file names no subsystems; reactions are grouped by the subsystem or pathway that their identifiers have in BiGG, VMH, KEGG or MetaCyc, so a group may be only a fragment of its pathway.
The model names genes by KEGG entries, such as kox:KOX_10870. These are probably homologs, not this organism's own genes.

1. Acetolactate Synthase, EC 2.2.1.6
   2 Pyruvate + H+ → ALCTT + CO2  (cytosol)
   Genes: kox:KOX_10870 or koe:A225_0134 or kox:KOX_10865 or koc:AB185_07465 or eae:EAE_01745 or koc:AB185_06330 or koe:A225_3353 or klw:DA718_00430 or rub:GBA63_11955

2. 2,3-Dihydroxy-3-Methylbutanoate:Nadp+ Oxidoreductase (Isomerizing), EC 1.1.1.86
   NADPH + H+ + ALCTT ⇌ NADP + 2,3-Dihydroxy-isovalerate  (cytosol)
   Genes: rpln:B1209_26160

3. 2,3-Dihydroxy-3-methylbutanoate hydro-lyase, EC 4.2.1.9
   2,3-Dihydroxy-isovalerate → H2O + 3-Methyl-2-oxobutanoate  (cytosol)
   Genes: koc:AB185_06315

4. 3-CH3-2-OXOBUTANOATE-OH-CH3-XFER-RXN, EC 2.1.2.11
   H2O + 3-Methyl-2-oxobutanoate + 5-10-Methylenetetrahydrofolate ⇌ Tetrahydrofolate + 2-Dehydropantoate  (cytosol)
   Genes: koe:A225_0953

5. (R)-Pantoate:NADP+ 2-oxidoreductase, EC 1.1.1.169
   NADP + Pantoate ⇌ 2-Dehydropantoate + NADPH + H+  (cytosol)
   Genes: kox:KOX_12630 or sdz:Asd1617_00381

6. ATP:pantothenate 4'-phosphotransferase, EC 2.7.1.33, 2.7.1.34
   Pantetheine + ATP ⇌ Phosphopantetheine + ADP + H+  (cytosol)
   Genes: kox:KOX_07870

7. [Acyl-carrier-protein] 4'-pantetheine-phosphohydrolase, EC 3.1.4.14
   H2O + ACP ⇌ Phosphopantetheine + apo-ACP + 2 H+  (cytosol)
   Genes: koc:AB185_29760

8. Pantetheine-Phosphate Adenylyltransferase, EC 2.7.7.3
   ATP + Phosphopantetheine → PPi + Dephospho-CoA  (cytosol)
   Genes: kox:KOX_05925

9. Dephospho-Coa Kinase, EC 2.7.1.24
   ATP + Dephospho-CoA → ADP + CoA + H+  (cytosol)
   Genes: asu:Asuc_0609 or kox:KOX_10985

10. Dephospho-CoA nucleotidohydrolase, EC 3.6.1.9
   H2O + Dephospho-CoA ⇌ AMP + 2 H+ + Phosphopantetheine  (cytosol)
   Genes: klw:DA718_05785

11. CoA:apo-[acyl-carrier-protein] pantetheinephosphotransferase, EC 2.7.8.-, 2.7.8.7
   apo-ACP + CoA ⇌ Adenosine 3-5-bisphosphate + ACP  (cytosol)
   Genes: acti:UA75_21480 or kox:KOX_27530 or ahg:AHOG_18560 or nci:NCTC10296_00707 or orb:IPMB12_02670

12. ATP:pantothenate 4'-phosphotransferase, EC 2.7.1.33
   N-Pantothenoylcysteine + ATP ⇌ ADP + H+ + (R)-4'-Phosphopantothenoyl-L-cysteine  (cytosol)
   Genes: kox:KOX_07870

13. N-[(R)-4'-Phosphopantothenoyl]-L-cysteine carboxy-lyase, EC 4.1.1.36
   (R)-4'-Phosphopantothenoyl-L-cysteine + H+ → CO2 + Phosphopantetheine  (cytosol)
   Genes: koe:A225_5660

14. ATP:pantothenate 4-phosphotransferase
   H2O [cytosol] + ATP [cytosol] + PAN [extracellular] → ADP [cytosol] + Phosphate [cytosol] + H+ [cytosol] + PAN [cytosol]

15. ATP:pantothenate 4'-phosphotransferase, EC 2.7.1.33
   ATP + PAN ⇌ ADP + H+ + 4-phosphopantothenate  (cytosol)
   Genes: kox:KOX_07870

16. (R)-4'-Phosphopantothenate:L-Cysteine Ligase, EC 6.3.2.5
   4-phosphopantothenate + CTP + L-Cysteine → PPi + CMP + 2 H+ + (R)-4'-Phosphopantothenoyl-L-cysteine  (cytosol)
   Genes: koe:A225_5660

Genes: acti:UA75_21480, kox:KOX_27530, ahg:AHOG_18560, nci:NCTC10296_00707, orb:IPMB12_02670, koc:AB185_29760, koe:A225_5660, kox:KOX_10870, koe:A225_0134, kox:KOX_10865, koc:AB185_07465, eae:EAE_01745, koc:AB185_06330, koe:A225_3353, klw:DA718_00430, rub:GBA63_11955, asu:Asuc_0609, kox:KOX_10985, kox:KOX_07870, kox:KOX_05925, koc:AB185_06315, klw:DA718_05785, kox:KOX_12630, sdz:Asd1617_00381, rpln:B1209_26160, koe:A225_0953

Subsystem: Pantothenate and CoA biosynthesis